O-Antigen nucleotide sugar biosynthesis - Pseudomonas aeruginosa PAO1-VE13
KEGG pathway paev00541
Organism: Pseudomonas aeruginosa PAO1-VE13 (Prokaryotes > Bacteria > other Gammaproteobacteria > Pseudomonas)
Genes are placed on KEGG's reference pathway by orthology. The organism may not use every step.
Class: Metabolism > Glycan biosynthesis and metabolism

## Und-P-alpha-L-Ara4N biosynthesis, UDP-Glc => UDP-L-Ara4FN => Und-P-alpha-L-Ara4N (module M00761, complete in this genome)
1. UDP-glucose => UDP-glucuronate. UDP-glucose + H2O + 2 NAD+ <=> UDP-glucuronate + 2 NADH + 2 H+ (R00286, EC 1.1.1.22). Catalysed by UDPglucose 6-dehydrogenase: N297_2086, N297_3682.
2. UDP-glucuronate => UDP-L-Ara4O. UDP-glucuronate + NAD+ <=> UDP-L-Ara4O + CO2 + NADH + H+ (R07658, EC 1.1.1.305). Catalysed by UDP-4-amino-4-deoxy-L-arabinose formyltransferase / UDP-glucuronic acid dehydrogenase (UDP-4-keto-hexauronic acid decarboxylating): N297_3677.
3. UDP-L-Ara4O => UDP-L-Ara4N. UDP-L-Ara4O + L-Glutamate <=> UDP-L-Ara4N + 2-Oxoglutarate (R07659, EC 2.6.1.87). Catalysed by UDP-4-amino-4-deoxy-L-arabinose-oxoglutarate aminotransferase: N297_3675.
4. UDP-L-Ara4N => UDP-L-Ara4FN. 10-Formyltetrahydrofolate + UDP-L-Ara4N <=> Tetrahydrofolate + UDP-L-Ara4FN (R07660, EC 2.1.2.13). Catalysed by UDP-4-amino-4-deoxy-L-arabinose formyltransferase / UDP-glucuronic acid dehydrogenase (UDP-4-keto-hexauronic acid decarboxylating): N297_3677.
5. UDP-L-Ara4FN => Undecaprenyl phosphate alpha-L-Ara4FN. UDP-L-Ara4FN + di-trans,poly-cis-Undecaprenyl phosphate <=> Undecaprenyl phosphate alpha-L-Ara4FN + UDP (R07661, EC 2.4.2.53). Catalysed by undecaprenyl-phosphate 4-deoxy-4-formamido-L-arabinose transferase: N297_3676.
6. Undecaprenyl phosphate alpha-L-Ara4FN => Undecaprenyl phosphate alpha-L-Ara4N. Undecaprenyl phosphate alpha-L-Ara4FN + H2O <=> Undecaprenyl phosphate alpha-L-Ara4N + Formate (R07662, EC 3.5.1.-). Catalysed by undecaprenyl phosphate-alpha-L-ara4FN deformylase: N297_3678.

## ADP-LDmanHep biosynthesis, sedoheptulose-7P => ADP-LDmanHep (module M00064, complete in this genome)
1. Sedoheptulose 7-phosphate <=> D-glycero-beta-D-manno-Heptose 7-phosphate (R05645, EC 5.3.1.28). Catalysed by D-sedoheptulose 7-phosphate isomerase: gmhA (N297_4570).
2. D-glycero-beta-D-manno-Heptose 7-phosphate => D-glycero-beta-D-manno-Heptose 1,7-bisphosphate. ATP + D-glycero-beta-D-manno-Heptose 7-phosphate <=> ADP + D-glycero-beta-D-manno-Heptose 1,7-bisphosphate (R05646, EC 2.7.1.167). Catalysed by D-beta-D-heptose 7-phosphate kinase / D-beta-D-heptose 1-phosphate adenosyltransferase: hldE (N297_5169).
3. D-glycero-beta-D-manno-Heptose 1,7-bisphosphate => D-glycero-beta-D-manno-Heptose 1-phosphate. D-glycero-beta-D-manno-Heptose 1,7-bisphosphate + H2O <=> D-glycero-beta-D-manno-Heptose 1-phosphate + Orthophosphate (R05647, EC 3.1.3.82). Catalysed by D-glycero-D-manno-heptose 1,7-bisphosphate phosphatase: N297_6.
4. D-glycero-beta-D-manno-Heptose 1-phosphate => ADP-D-glycero-beta-D-manno-heptose. ATP + D-glycero-beta-D-manno-Heptose 1-phosphate <=> Diphosphate + ADP-D-glycero-beta-D-manno-heptose (R05644, EC 2.7.7.70). Catalysed by D-beta-D-heptose 7-phosphate kinase / D-beta-D-heptose 1-phosphate adenosyltransferase: hldE.
5. ADP-D-glycero-beta-D-manno-heptose <=> ADP-L-glycero-beta-D-manno-heptose (R05176, EC 5.1.3.20). Catalysed by ADP-L-glycero-D-manno-heptose 6-epimerase: rfaD (N297_3456).

## UDP-ManNAc3NAcA biosynthesis, UDP-GlcNAc => UDP-ManNAc3NAcA (module M01035, complete in this genome)
1. UDP-N-acetyl-alpha-D-glucosamine => UDP-N-acetyl-2-amino-2-deoxy-D-glucuronate. UDP-N-acetyl-alpha-D-glucosamine + 2 NAD+ + H2O <=> UDP-N-acetyl-2-amino-2-deoxy-D-glucuronate + 2 NADH + 2 H+ (R00421, EC 1.1.1.136). Catalysed by UDP-N-acetyl-D-glucosamine dehydrogenase: N297_3270.
2. UDP-N-acetyl-2-amino-2-deoxy-D-glucuronate => UDP-2-acetamido-2-deoxy-alpha-D-ribo-hex-3-uluronate. UDP-N-acetyl-2-amino-2-deoxy-D-glucuronate + NAD+ <=> UDP-2-acetamido-2-deoxy-alpha-D-ribo-hex-3-uluronate + NADH + H+ (R10140, EC 1.1.1.335). Catalysed by UDP-N-acetyl-2-amino-2-deoxyglucuronate dehydrogenase: wbpB (N297_3269).
3. UDP-2-acetamido-2-deoxy-alpha-D-ribo-hex-3-uluronate => UDP-2-acetamido-3-amino-2,3-dideoxy-alpha-D-glucuronate. UDP-2-acetamido-2-deoxy-alpha-D-ribo-hex-3-uluronate + L-Glutamate <=> UDP-2-acetamido-3-amino-2,3-dideoxy-alpha-D-glucuronate + 2-Oxoglutarate (R10141, EC 2.6.1.98). Catalysed by UDP-2-acetamido-2-deoxy-ribo-hexuluronate aminotransferase: wbpE (N297_3266).
4. UDP-2-acetamido-3-amino-2,3-dideoxy-alpha-D-glucuronate => UDP-2,3-diacetamido-2,3-dideoxy-alpha-D-glucuronate. Acetyl-CoA + UDP-2-acetamido-3-amino-2,3-dideoxy-alpha-D-glucuronate <=> CoA + UDP-2,3-diacetamido-2,3-dideoxy-alpha-D-glucuronate (R10100, EC 2.3.1.201). Catalysed by UDP-2-acetamido-3-amino-2,3-dideoxy-glucuronate N-acetyltransferase: wlbB (N297_3267).
5. UDP-2,3-diacetamido-2,3-dideoxy-alpha-D-glucuronate <=> UDP-2,3-diacetamido-2,3-dideoxy-alpha-D-mannuronate (R09600, EC 5.1.3.23). Catalysed by UDP-GlcNAc3NAcA epimerase: N297_3260.

## CMP-KDO biosynthesis, ribulose-5P => CMP-KDO (module M00063, complete in this genome)
1. D-Ribulose 5-phosphate <=> D-Arabinose 5-phosphate. D-Arabinose 5-phosphate <=> D-Ribulose 5-phosphate (R01530, EC 5.3.1.13). Catalysed by arabinose-5-phosphate isomerase: N297_4603.
2. D-Arabinose 5-phosphate => 3-Deoxy-D-manno-octulosonate 8-phosphate. 3-Deoxy-D-manno-octulosonate 8-phosphate + Orthophosphate <=> Phosphoenolpyruvate + D-Arabinose 5-phosphate + H2O (R03254, EC 2.5.1.55). Catalysed by 2-dehydro-3-deoxyphosphooctonate aldolase (KDO 8-P synthase): kdsA (N297_3760).
3. 3-Deoxy-D-manno-octulosonate 8-phosphate => 3-Deoxy-D-manno-octulosonate. 3-Deoxy-D-manno-octulosonate 8-phosphate + H2O <=> 3-Deoxy-D-manno-octulosonate + Orthophosphate (R03350, EC 3.1.3.45). Catalysed by 3-deoxy-D-manno-octulosonate 8-phosphate phosphatase (KDO 8-P phosphatase): N297_4604.
4. 3-Deoxy-D-manno-octulosonate => CMP-3-deoxy-D-manno-octulosonate. CTP + 3-Deoxy-D-manno-octulosonate <=> Diphosphate + CMP-3-deoxy-D-manno-octulosonate (R03351, EC 2.7.7.38). Catalysed by 3-deoxy-manno-octulosonate cytidylyltransferase (CMP-KDO synthetase): kdsB (N297_3084).

## dTDP-L-Rha biosynthesis, Glc-1P => dTDP-L-Rha (module M00793, complete in this genome)
1. D-Glucose 1-phosphate => dTDP-glucose. dTTP + D-Glucose 1-phosphate <=> Diphosphate + dTDP-glucose (R02328, EC 2.7.7.24). Catalysed by glucose-1-phosphate thymidylyltransferase: rfbA (N297_5340).
2. dTDP-glucose => dTDP-4-oxo-6-deoxy-D-glucose. dTDP-glucose <=> dTDP-4-oxo-6-deoxy-D-glucose + H2O (R06513, EC 4.2.1.46). Catalysed by dTDP-glucose 4,6-dehydratase: rfbB (N297_5338).
3. dTDP-4-oxo-6-deoxy-D-glucose <=> dTDP-4-dehydro-beta-L-rhamnose (R06514, EC 5.1.3.13). Catalysed by dTDP-4-dehydrorhamnose 3,5-epimerase: rfbC (N297_5341).
4. dTDP-4-dehydro-beta-L-rhamnose => dTDP-L-rhamnose. dTDP-L-rhamnose + NADP+ <=> dTDP-4-dehydro-beta-L-rhamnose + NADPH + H+ (R02777, EC 1.1.1.133). Catalysed by dTDP-4-dehydrorhamnose reductase: N297_4199, rfbD (N297_5339).

## GDP-D-Rha biosynthesis, GDP-Man => GDP-D-Rha (module M01018, complete in this genome)
1. GDP-mannose => GDP-4-dehydro-6-deoxy-D-mannose. GDP-mannose <=> GDP-4-dehydro-6-deoxy-D-mannose + H2O (R00888, EC 4.2.1.47). Catalysed by GDPmannose 4,6-dehydratase: gmd (N297_5641).
2. GDP-4-dehydro-6-deoxy-D-mannose => GDP-6-deoxy-D-mannose. GDP-6-deoxy-D-mannose + NAD+ <=> GDP-4-dehydro-6-deoxy-D-mannose + NADH + H+ (R03397, EC 1.1.1.281). Catalysed by GDP-4-dehydro-6-deoxy-D-mannose reductase: N297_5642. Alternatively: GDP-6-deoxy-D-mannose + NADP+ <=> GDP-4-dehydro-6-deoxy-D-mannose + NADPH + H+ (R03399, EC 1.1.1.281). Catalysed by GDP-4-dehydro-6-deoxy-D-mannose reductase: N297_5642.

## UDP-D-FucNAc biosynthesis, UDP-GlcNAc => UDP-D-FucNAc (module M01032, complete in this genome)
1. UDP-N-acetyl-alpha-D-glucosamine => UDP-2-acetamido-4-dehydro-2,6-dideoxyglucose. UDP-N-acetyl-alpha-D-glucosamine <=> UDP-2-acetamido-4-dehydro-2,6-dideoxyglucose + H2O (R10266, EC 4.2.1.135). Catalysed by UDP-N-acetylglucosamine 4,6-dehydratase: N297_3255.
2. UDP-2-acetamido-4-dehydro-2,6-dideoxyglucose <=> UDP-2-acetamido-2,6-dideoxy-alpha-D-galactose (R12555). Catalysed by UDP-4-keto-D-FucNAc 4-reductase: N297_3258.

## GDP-DDmanHep biosynthesis, sedoheptulose-7P => GDP-DDmanHep (module M01028, partly present)
1. Sedoheptulose 7-phosphate <=> D-glycero-alpha-D-manno-Heptose 7-phosphate (R09769, EC 5.3.1.28). Catalysed by D-sedoheptulose 7-phosphate isomerase: gmhA.
2. D-glycero-alpha-D-manno-Heptose 7-phosphate => D-glycero-alpha-D-manno-Heptose 1,7-bisphosphate. Reaction R09770. No gene is listed for this step.
3. D-glycero-alpha-D-manno-Heptose 1,7-bisphosphate => D-glycero-alpha-D-manno-Heptose 1-phosphate. D-glycero-alpha-D-manno-Heptose 1,7-bisphosphate + H2O <=> D-glycero-alpha-D-manno-Heptose 1-phosphate + Orthophosphate (R09771, EC 3.1.3.83). Catalysed by D-glycero-D-manno-heptose 1,7-bisphosphate phosphatase: N297_6.
4. D-glycero-alpha-D-manno-Heptose 1-phosphate => GDP-D-glycero-alpha-D-manno-heptose. Reaction R09772. No gene is listed for this step.

## Further reactions
CDP-4-dehydro-6-deoxy-D-glucose => CDP-4-dehydro-3,6-dideoxy-D-glucose. CDP-4-dehydro-3,6-dideoxy-D-glucose + NAD+ + H2O <=> CDP-4-dehydro-6-deoxy-D-glucose + NADH + H+ (R03391, EC 1.17.1.1). Catalysed by CDP-4-dehydro-6-deoxyglucose reductase, E3: N297_5415.
CDP-4-dehydro-6-deoxy-D-glucose => CDP-4-dehydro-3,6-dideoxy-D-glucose. CDP-4-dehydro-3,6-dideoxy-D-glucose + NADP+ + H2O <=> CDP-4-dehydro-6-deoxy-D-glucose + NADPH + H+ (R03392, EC 1.17.1.1). Catalysed by CDP-4-dehydro-6-deoxyglucose reductase, E3: N297_5415.
D-Mannose 1-phosphate <=> GDP-mannose. GTP + D-Mannose 1-phosphate <=> Diphosphate + GDP-mannose (R00885, EC 2.7.7.13). Catalysed by mannose-1-phosphate guanylyltransferase / mannose-6-phosphate isomerase: N297_2304, N297_3674, N297_5640.
D-Glucose 1-phosphate <=> UDP-glucose. UTP + D-Glucose 1-phosphate <=> Diphosphate + UDP-glucose (R00289, EC 2.7.7.9). Catalysed by UTP--glucose-1-phosphate uridylyltransferase: galU (N297_2087).
UDP-2,3-diacetamido-2,3-dideoxy-alpha-D-mannuronate <=> UDP-2,3-dideoxy-2-acetamido-3-acetamidino-alpha-D-mannuronic acid (R12586). Catalysed by aminotransferase: N297_3262.
N-Acetyl-alpha-D-glucosamine 1-phosphate => UDP-N-acetyl-alpha-D-glucosamine. UTP + N-Acetyl-alpha-D-glucosamine 1-phosphate <=> Diphosphate + UDP-N-acetyl-alpha-D-glucosamine (R00416, EC 2.7.7.23). Catalysed by bifunctional UDP-N-acetylglucosamine pyrophosphorylase / glucosamine-1-phosphate N-acetyltransferase: glmU (N297_5740).

## Modules complete in this genome
CMP-KDO biosynthesis, ribulose-5P => CMP-KDO (M00063)
ADP-LDmanHep biosynthesis, sedoheptulose-7P => ADP-LDmanHep (M00064)
Und-P-alpha-L-Ara4N biosynthesis, UDP-Glc => UDP-L-Ara4FN => Und-P-alpha-L-Ara4N (M00761)
dTDP-L-Rha biosynthesis, Glc-1P => dTDP-L-Rha (M00793)
UDP-D-FucNAc biosynthesis, UDP-GlcNAc => UDP-D-FucNAc (M01032)
UDP-ManNAc3NAcA biosynthesis, UDP-GlcNAc => UDP-ManNAc3NAcA (M01035)
GDP-D-Rha biosynthesis, GDP-Man => GDP-D-Rha (M01018)
